Cardiolipin Biosynthesis CL(18:2(9Z,12Z)/16:1(9Z)/16:1(9Z)/22:6(4Z,7Z,10Z,13Z,16Z,19Z)) (SMP0656959)

Organism: Rattus norvegicus
Category: Metabolite Pathway / Metabolic

Description:
Cardiolipin (CL) is an important component of the inner mitochondrial membrane where it constitutes about 20% of the total lipid composition. It is essential for the optimal function of numerous enzymes that are involved in mitochondrial energy metabolism (Wikipedia). Cardiolipin biosynthesis occurs mainly in the mitochondria, but there also exists an alternative synthesis route for CDP-diacylglycerol that takes place in the endoplasmic reticulum. This second route may supplement this pathway. All membrane-localized enzymes are coloured dark green in the image. First, dihydroxyacetone phosphate (or glycerone phosphate) from glycolysis is used by the cytosolic enzyme glycerol-3-phosphate dehydrogenase [NAD(+)] to synthesize sn-glycerol 3-phosphate. Second, the mitochondrial outer membrane enzyme glycerol-3-phosphate acyltransferase esterifies an acyl-group to the sn-1 position of sn-glycerol 3-phosphate to form 1-acyl-sn-glycerol 3-phosphate (lysophosphatidic acid or LPA). Third, the enzyme 1-acyl-sn-glycerol-3-phosphate acyltransferase converts LPA into phosphatidic acid (PA or 1,2-diacyl-sn-glycerol 3-phosphate) by esterifying an acyl-group to the sn-2 position of the glycerol backbone. PA is then transferred to the inner mitochondrial membrane to continue cardiolipin synthesis. Fourth, magnesium-dependent phosphatidate cytidylyltransferase catalyzes the conversion of PA into CDP-diacylglycerol. Fifth, CDP-diacylglycerol--glycerol-3-phosphate 3-phosphatidyltransferase synthesizes phosphatidylglycerophosphate (PGP). Sixth, phosphatidylglycerophosphatase and protein-tyrosine phosphatase dephosphorylates PGP to form phosphatidylglycerol (PG). Last, cardiolipin synthase catalyzes the synthesis of cardiolipin by transferring a phosphatidyl group from a second CDP-diacylglycerol to PG. It requires a divalent metal cation cofactor.

References:
PMID 15057822, PMID 22673903, PMID 15489334, PMID 15632090